One subsystem of Unconfirmed_Organism:___SEED_model (rprops/Ramlibacter--CW), a genome-scale metabolic model of an organism or community that the file does not name: 12 reactions and 15 genes.
The model file names no subsystems; reactions are grouped by the subsystem or pathway that their identifiers have in BiGG, VMH, KEGG or MetaCyc, so a group may be only a fragment of its pathway.

1. ATP oxaloacetate carboxy lyase transphosphorylatingphosphoenolpyruvate forming, EC 4.1.1.49
   ATP + Oxaloacetate → ADP + CO2 + Phosphoenolpyruvate  (cytosol_0)
   Genes: Ga0182881_104975

2. ITP oxaloacetate carboxy lyase adding ITP phosphoenolpyruvate forming, EC 4.1.1.32
   Oxaloacetate + ITP ⇌ CO2 + Phosphoenolpyruvate + IDP  (cytosol_0)
   Genes: Ga0182881_10239

3. 2 phospho D glycerate hydro lyase phosphoenolpyruvate forming, EC 4.2.1.11
   2-Phospho-D-glycerate ⇌ H2O + Phosphoenolpyruvate  (cytosol_0)
   Genes: Ga0182881_105699

4. D-Glyceraldehyde-3-phosphate:NAD+ oxidoreductase(phosphorylating), EC 1.2.1.12, 1.2.1.59
   NAD + Phosphate + Glyceraldehyde3-phosphate ⇌ NADH + H+ + 1,3-Bisphospho-D-glycerate  (cytosol_0)
   Genes: Ga0182881_10277

5. ATP:3-phospho-D-glycerate 1-phosphotransferase, EC 2.7.2.3
   ATP + 3-Phosphoglycerate ⇌ ADP + 1,3-Bisphospho-D-glycerate  (cytosol_0)
   Genes: Ga0182881_10278

6. Acetaldehyde:NAD+ oxidoreductase, EC 1.2.1.3, 1.2.1.5
   H2O + NAD + Acetaldehyde → NADH + Acetate + 2 H+  (cytosol_0)
   Genes: Ga0182881_110011

7. GTP oxaloacetate carboxy lyase adding GTPphosphoenolpyruvate forming, EC 4.1.1.32
   Oxaloacetate + GTP → CO2 + GDP + Phosphoenolpyruvate  (cytosol_0)
   Genes: Ga0182881_10239

8. 2-Phospho-D-glycerate 2,3-phosphomutase, EC 5.4.2.1, 5.4.2.11, 5.4.2.12
   2-Phospho-D-glycerate ⇌ 3-Phosphoglycerate  (cytosol_0)
   Genes: Ga0182881_10265

9. pyruvate thiamin diphosphate acetaldehydetransferase decarboxylating, EC 1.2.4.1, 2.2.1.6, 4.1.1.1
   Pyruvate + TPP + H+ → CO2 + 2-Hydroxyethyl-ThPP  (cytosol_0)
   Genes: Ga0182881_107615 and Ga0182881_107614

10. alpha-D-Glucose 1-phosphate 1,6-phosphomutase, EC 5.4.2.2, 5.4.2.5
   Glucose-1-phosphate ⇌ D-glucose-6-phosphate  (cytosol_0)
   Genes: Ga0182881_104952 or Ga0182881_11082

11. D glucose 1 epimerase, EC 5.1.3.3
   D-Glucose ⇌ beta-D-Glucose  (cytosol_0)
   Genes: Ga0182881_108415 or Ga0182881_11085 or Ga0182881_10538

12. ATP beta D glucose 6 phosphotransferase, EC 2.7.1.1, 2.7.1.2
   ATP + beta-D-Glucose ⇌ ADP + H+ + beta-D-Glucose 6-phosphate  (cytosol_0)
   Genes: Ga0182881_106674

Genes: Ga0182881_104975, Ga0182881_10239, Ga0182881_10277, Ga0182881_110011, Ga0182881_106674, Ga0182881_10278, Ga0182881_10265, Ga0182881_107615, Ga0182881_107614, Ga0182881_105699, Ga0182881_104952, Ga0182881_11082, Ga0182881_108415, Ga0182881_11085, Ga0182881_10538

Subsystem: Glycolysis / Gluconeogenesis